MetaCyc:pyrimidine deoxyribonucleotides de novo biosynthesis I in an organism or community that the file does not name
Subsystem of Model Exported from COBRA Toolbox (emilpaulitz/PCM), a genome-scale metabolic model of an organism or community that the file does not name. It holds 4 reactions and 2 genes.

- Adenosine 5-triphosphate + H+, proton + dTDP ⇌ Adenosine 5-diphosphate + dTTP in the chloroplast. ATP:dTDP phosphotransferase (EC 2.7.4.6), encoded by LOC117903978 or lcl_NC_048447.1_prot_XP_034672398.1_153.
- Adenosine 5-triphosphate + H+, proton + dCDP ⇌ Adenosine 5-diphosphate + dCTP in the chloroplast. ATP:dCDP phosphotransferase (EC 2.7.4.6), encoded by LOC117903978 or lcl_NC_048447.1_prot_XP_034672398.1_153.
- Adenosine 5-triphosphate + dUDP ⇌ Adenosine 5-diphosphate + dUTP in the chloroplast. ATP:dUDP phosphotransferase (EC 2.7.4.6), encoded by LOC117903978 or lcl_NC_048447.1_prot_XP_034672398.1_153.
- H2O, water + H+, proton + dUTP → Diphosphate, Pyrophosphate + dUMP in the chloroplast. dUTP nucleotidohydrolase (EC 3.6.1.23), encoded by unknown gene. Evidence and GPR from Uniprot or BRENDA

Genes: LOC117903978, lcl_NC_048447.1_prot_XP_034672398.1_153